Caprolactam degradation in Proteus mirabilis (strain HI4320)
Subsystem of Path2Models BMID000000141829, a genome-scale metabolic model of Proteus mirabilis (strain HI4320). It holds 2 reactions and 4 genes.
The model assigns no subsystems; reactions are grouped by the KEGG pathway of their KEGG reaction, so a group may be only a fragment of its pathway. Arrows are two-way because the pipeline did not curate directions.

reaction | equation | compartment | EC | gene rule | PMID
MNXR60328_i: (S)-3-hydroxyacyl-CoA:NAD+ oxidoreductase | H(+) + NADH(2-) + 3-oxoadipyl-CoA(5-) ⇌ 3-hydroxyadipyl-CoA + NAD(+) | intracellular | 1.1.1.157, 1.1.1.35 | fadJ [PMI1807] or fadB [PMI3550] or MetaCyc_GJIW_1834_MONOMER or MetaCyc_GJIW_3634_MONOMER | -
MNXR60329_i: (3S)-3-hydroxyacyl-CoA hydro-lyase | H2O + 2,3-didehydroadipoyl-CoA ⇌ 3-hydroxyadipyl-CoA | intracellular | 4.2.1.17 | fadJ [PMI1807] or fadB [PMI3550] | -

Genes: fadJ, fadB, MetaCyc_GJIW_1834_MONOMER, MetaCyc_GJIW_3634_MONOMER